Membrane Lipid Metabolism in an organism or community that the file does not name
Subsystem of NT5075 (franciscozorrilla/melanie_screen_GEMs), a genome-scale metabolic model of an organism or community that the file does not name. It holds 30 reactions and 17 genes.
The model file names no subsystems; reactions are grouped by the subsystem or pathway that their identifiers have in BiGG, VMH, KEGG or MetaCyc, so a group may be only a fragment of its pathway.

1. Acetyl-CoA carboxylase, EC 6.4.1.2
   Acetyl-CoA + ATP + Bicarbonate → ADP + H+ + Malonyl-CoA + Phosphate  (cytosol)
   Genes: NC_012778_1_1625 or NC_012778_1_849 or (NC_012778_1_1622 and NC_012778_1_1623) or (NC_012778_1_1624 and NC_012780_1_247) or (NC_012778_1_1622 and NC_012778_1_1623 and NC_012778_1_1625) or (NC_012778_1_1624 and NC_012778_1_1625 and NC_012780_1_247 and NC_012780_1_248) or (NC_012778_1_1574 and NC_012778_1_1623 and NC_012778_1_1624 and NC_012778_1_1625 and NC_012780_1_247)

2. Malonyl-CoA-ACP transacylase, EC 2.3.1.86
   Acyl carrier protein + Malonyl-CoA ⇌ CoA + Malonyl-[acyl-carrier protein]  (cytosol)
   Genes: NC_012778_1_1626 or (NC_012778_1_987 and NC_012780_1_249)

3. Fatty acid biosynthesis (n-C12:0)
   Acetoacetyl-ACP + 14 H+ + 4 Malonyl-[acyl-carrier protein] + 10 NADPH → 4 Acyl carrier protein + 4 CO2 + Dodecanoyl-ACP (n-C12:0ACP) + 5 H2O + 10 NADP+  (cytosol)
   Genes: NC_012780_1_250

4. Acetyl-CoA ACP transacylase, EC 2.3.1.86
   Acyl carrier protein + Acetyl-CoA ⇌ Acetyl-ACP + CoA  (cytosol)
   Genes: NC_012778_1_1617 or NC_012778_1_1621 or NC_012778_1_1626 or (NC_012778_1_1621 and NC_012778_1_987)

5. Beta-ketoacyl-ACP synthase, EC 2.3.1.86
   Acetyl-ACP + H+ + Malonyl-[acyl-carrier protein] → Acyl carrier protein + Acetoacetyl-ACP + CO2  (cytosol)
   Genes: NC_012778_1_1617 or NC_012778_1_1621

6. Fatty acid biosynthesis (n-C14:0)
   Acetoacetyl-ACP + 17 H+ + 5 Malonyl-[acyl-carrier protein] + 12 NADPH → 5 Acyl carrier protein + 5 CO2 + 6 H2O + Myristoyl-ACP (n-C14:0ACP) + 12 NADP+  (cytosol)
   Genes: NC_012780_1_250

7. Fatty acid biosynthesis (n-C14:1)
   Acetoacetyl-ACP + 16 H+ + 5 Malonyl-[acyl-carrier protein] + 11 NADPH → 5 Acyl carrier protein + 5 CO2 + 6 H2O + 11 NADP+ + Cis-tetradec-7-enoyl-[acyl-carrier protein] (n-C14:1)  (cytosol)
   Genes: NC_012780_1_250

8. Fatty acid biosynthesis (n-C16:0)
   Acetoacetyl-ACP + 20 H+ + 6 Malonyl-[acyl-carrier protein] + 14 NADPH → 6 Acyl carrier protein + 6 CO2 + 7 H2O + 14 NADP+ + Palmitoyl-ACP (n-C16:0ACP)  (cytosol)
   Genes: NC_012780_1_250

9. Fatty acid biosynthesis (n-C16:1)
   Acetoacetyl-ACP + 19 H+ + 6 Malonyl-[acyl-carrier protein] + 13 NADPH → 6 Acyl carrier protein + 6 CO2 + 7 H2O + Cis-hexadec-9-enoyl-[acyl-carrier protein] (n-C16:1) + 13 NADP+  (cytosol)
   Genes: NC_012780_1_250

10. Fatty acid biosynthesis (n-C18:1)
   Acetoacetyl-ACP + 22 H+ + 7 Malonyl-[acyl-carrier protein] + 15 NADPH → 7 Acyl carrier protein + 7 CO2 + 8 H2O + 15 NADP+ + Cis-octadec-11-enoyl-[acyl-carrier protein] (n-C18:1)  (cytosol)
   Genes: NC_012780_1_250

11. 3-hydroxy-myristoyl-ACP synthesis
   Dodecanoyl-ACP (n-C12:0ACP) + 2 H+ + Malonyl-[acyl-carrier protein] + NADPH → (R)-3-Hydroxytetradecanoyl-[acyl-carrier protein] + Acyl carrier protein + CO2 + NADP+  (cytosol)
   Genes: NC_012778_1_1618

12. Beta-ketoacyl-ACP synthase (2), EC 2.3.1.180
   Acetyl-CoA + H+ + Malonyl-[acyl-carrier protein] → Acetoacetyl-ACP + CO2 + CoA  (cytosol)
   Genes: NC_012778_1_1617 or NC_012778_1_1621

13. Malonyl-ACP decarboxylase, EC 4.1.1.87
   H+ + Malonyl-[acyl-carrier protein] → Acetyl-ACP + CO2  (cytosol)
   Genes: NC_012778_1_1617 or NC_012778_1_1621

14. Acyl-CoA dehydrogenase (hexadecanoyl-CoA), EC 1.3.99.3
   FAD + Palmitoyl-CoA (n-C16:0CoA) ⇌ FADH2 + Trans-Hexadec-2-enoyl-CoA  (cytosol)

15. 3-cis-2-trans-enoyl-CoA isomerase, EC 5.3.3.8
   Hexadecenoyl-CoA (n-C16:1CoA) ⇌ Trans-Hexadec-2-enoyl-CoA  (cytosol)
   Genes: NC_012778_1_1541

16. Acyl-CoA dehydrogenase (octadecanoyl-CoA)
   FAD + Stearoyl-CoA (n-C18:0CoA) ⇌ FADH2 + Trans-Octadec-2-enoyl-CoA  (cytosol)

17. 3-cis-2-trans-enoyl-CoA isomerase, EC 5.3.3.8
   Octadecenoyl-CoA (n-C18:1CoA) ⇌ Trans-Octadec-2-enoyl-CoA  (cytosol)
   Genes: NC_012778_1_1541

18. 3-cis-2-trans-enoyl-CoA isomerase, EC 5.3.3.8
   Tetradecenoyl-CoA (n-C14:1CoA) ⇌ Trans-Tetradec-2-enoyl-CoA  (cytosol)
   Genes: NC_012778_1_1541

19. 3-hydroxyacyl-CoA dehydrogenase (3-oxohexanoyl-CoA), EC 1.1.1.35
   3-Oxohexanoyl-CoA + H+ + NADH ⇌ (S)-3-Hydroxyhexanoyl-CoA + NAD+  (cytosol)

20. 3-hydroxyacyl-CoA dehydrogenase (3-oxohexanoyl-CoA), EC 1.1.1.35
   (S)-3-Hydroxyhexanoyl-CoA + NAD+ → 3-Oxohexanoyl-CoA + H+ + NADH  (cytosol)
   Genes: NC_012778_1_1541 or NC_012780_1_519

21. 3-hydroxyacyl-CoA dehydrogenase (3-oxooctanoyl-CoA), EC 1.1.1.35
   3-Oxooctanoyl-CoA + H+ + NADH ⇌ (S)-3-Hydroxyoctanoyl-CoA + NAD+  (cytosol)

22. 3-hydroxyacyl-CoA dehydrogenase (3-oxooctanoyl-CoA), EC 1.1.1.35
   (S)-3-Hydroxyoctanoyl-CoA + NAD+ → 3-Oxooctanoyl-CoA + H+ + NADH  (cytosol)
   Genes: NC_012778_1_1541 or NC_012780_1_519

23. 3-hydroxyacyl-CoA dehydrogenase (3-oxodecanoyl-CoA), EC 1.1.1.35
   3-Oxodecanoyl-CoA + H+ + NADH ⇌ (S)-3-Hydroxydecanoyl-CoA + NAD+  (cytosol)

24. 3-hydroxyacyl-CoA dehydrogenase (3-oxodecanoyl-CoA), EC 1.1.1.35
   (S)-3-Hydroxydecanoyl-CoA + NAD+ → 3-Oxodecanoyl-CoA + H+ + NADH  (cytosol)
   Genes: NC_012778_1_1541 or NC_012780_1_519

25. 3-hydroxyacyl-CoA dehydrogenase (3-oxododecanoyl-CoA), EC 1.1.1.35
   3-Oxododecanoyl-CoA + H+ + NADH ⇌ (S)-3-Hydroxydodecanoyl-CoA + NAD+  (cytosol)

26. 3-hydroxyacyl-CoA dehydrogenase (3-oxododecanoyl-CoA), EC 1.1.1.35
   (S)-3-Hydroxydodecanoyl-CoA + NAD+ → 3-Oxododecanoyl-CoA + H+ + NADH  (cytosol)
   Genes: NC_012778_1_1541 or NC_012780_1_519

27. 3-hydroxyacyl-CoA dehydrogenase (3-oxohexadecanoyl-CoA), EC 1.1.1.35
   3-Oxohexadecanoyl-CoA + H+ + NADH ⇌ (S)-3-Hydroxyhexadecanoyl-CoA + NAD+  (cytosol)

28. 3-hydroxyacyl-CoA dehydrogenase (3-oxohexadecanoyl-CoA), EC 1.1.1.35
   (S)-3-Hydroxyhexadecanoyl-CoA + NAD+ → 3-Oxohexadecanoyl-CoA + H+ + NADH  (cytosol)
   Genes: NC_012778_1_1541 or NC_012780_1_519

29. 3-hydroxyacyl-CoA dehydrogenase (3-oxooctadecanoyl-CoA), peroxisomal, EC 1.1.1.35
   3-Oxooctadecanoyl-CoA + H+ + NADH ⇌ (S)-3-Hydroxyoctadecanoyl-CoA + NAD+  (cytosol)

30. 3-hydroxyacyl-CoA dehydrogenase (3-oxooctadecanoyl-CoA), EC 1.1.1.35
   (S)-3-Hydroxyoctadecanoyl-CoA + NAD+ → 3-Oxooctadecanoyl-CoA + H+ + NADH  (cytosol)
   Genes: NC_012778_1_1541

Genes: NC_012778_1_1625, NC_012778_1_849, NC_012778_1_1622, NC_012778_1_1623, NC_012778_1_1624, NC_012780_1_247, NC_012780_1_248, NC_012778_1_1574, NC_012778_1_1617, NC_012778_1_1621, NC_012778_1_1626, NC_012778_1_987, NC_012780_1_250, NC_012778_1_1541, NC_012780_1_519, NC_012778_1_1618, NC_012780_1_249